A KEGG organism pathway
Organism: Sphingobium sp. RAC03 (Prokaryotes > Bacteria > Alphaproteobacteria > Sphingobium)
The steps and any description are KEGG's general ones. This genome's genes are matched to them by orthology.

## Genes
  BSY17_2042: type I secretion outer membrane, TolC family protein [K12340]
  gspD (BSY17_3033): type II secretion system protein D [K02453]
  BSY17_3034: PDZ domain protein [K02452]
  gspF (BSY17_3031): type II secretion system protein F [K02455]
  gspG (BSY17_3030): type II secretion system protein G [K02456]
  gspH (BSY17_3029): type II secretion system protein H [K02457]
  gspI (BSY17_3028): type II secretion system protein I [K02458]
  gspJ (BSY17_3027): type II secretion system protein J [K02459]
  BSY17_3026: type II secretion system (T2SS), K family protein [K02460]
  BSY17_3025: gspL periplasmic domain protein [K02461]
  BSY17_3024: type II secretion system (T2SS), M family protein [K02462]
  gspE (BSY17_3032): type II secretion system protein E [K02454; EC 7.4.2.8]
  secD (BSY17_1303): export membrane protein SecD [K03072]
  secF (BSY17_1302): export membrane protein SecF [K03074]
  secE (BSY17_2349): preprotein translocase, SecE subunit [K03073]
  secG (BSY17_345): preprotein translocase, SecG subunit [K03075]
  secY (BSY17_1267): preprotein translocase, SecY subunit [K03076]
  yajC (BSY17_1304): preprotein translocase, YajC subunit [K03210]
  yidC (BSY17_1884): membrane protein insertase [K03217]
  secA (BSY17_2988): preprotein translocase, SecA subunit [K03070; EC 7.4.2.8]
  ftsY (BSY17_2145): signal recognition particle-docking protein FtsY [K03110]
  secB (BSY17_888): protein-export chaperone SecB [K03071]
  ffh (BSY17_2150): signal recognition particle protein [K03106; EC 3.6.5.4]
  tatA (BSY17_2278): twin arginine-targeting translocase, TatA/E family protein [K03116]
  tatB (BSY17_2279): twin arginine-targeting protein translocase TatB [K03117]
  tatC (BSY17_2280): twin arginine-targeting protein translocase TatC [K03118]
  BSY17_4093: transglycosylase SLT domain protein [K03194]
  BSY17_4092: trbC/VIRB2 family protein [K03197]
  BSY17_4090: type IV secretory pathway, VirB3-like family protein [K03198]
  BSY17_4162: type IV secretion system s family protein [K03200]
  BSY17_4157: conjugal transfer family protein [K03204]
  BSY17_4160: trbL/VirB6 plasmid conjugal transfer family protein [K03201]
  BSY17_4158: virB8 family protein [K03203]
  virB11 (BSY17_4155): P-type DNA transfer ATPase VirB11 [K03196; EC 7.4.2.8]
  BSY17_4154: type IV secretory system Conjugative DNA transfer family protein [K03205; EC 7.4.2.8]

This pathway is Bacterial secretion system - Sphingobium sp. RAC03.
KEGG pathway sphr03070
Class: Environmental Information Processing > Membrane transport
